A KEGG organism pathway
Organism: Sulfitobacter sp. D7 (Prokaryotes > Bacteria > Alphaproteobacteria > Sulfitobacter)
Derived from the reference map by orthology, which does not show that the pathway is active here.

## Interactions and regulation (reference wiring, genes placed by orthology)
  Key: -> activation, -| inhibition, => induced expression, =| repressed expression, --- binding, -+- dissociation, ..> indirect effect, -/- lost interaction, ... state change.
  B5M07_00005 [dnaA] => B5M07_08100 [dnaB]
  B5M07_09665 [cckA] -> B5M07_09275 [chpT] (phosphorylation)
  B5M07_09275 [chpT] -> B5M07_10095 [ctrA] (phosphorylation)
  B5M07_10095 [ctrA] => B5M07_11295 [ftsQ]; B5M07_11285 [ftsZ]; B5M07_11290 [ftsA]; B5M07_11335 [ftsW]; B5M07_11330 [murG]; B5M07_01880 [ccrM]; B5M07_13075 [flp]; B5M07_12090 [pleD]
  B5M07_10690 [lon] -| B5M07_01880 [ccrM]
  the complex of clpP + B5M07_07555 [clpX] -| B5M07_10095 [ctrA]

## Genes
  B5M07_10690: endopeptidase La [K01338; EC 3.4.21.53]
  clpP (B5M07_07550): ATP-dependent Clp protease proteolytic subunit [K01358; EC 3.4.21.92]
  B5M07_00005: chromosomal replication initiation protein DnaA [K02313]
  B5M07_08100: replicative DNA helicase [K02314; EC 5.6.2.3]
  B5M07_12090: diguanylate cyclase response regulator [K02488; EC 2.7.7.65]
  B5M07_11330: UDP-N-acetylglucosamine--N-acetylmuramyl-(pentapeptide) pyrophosphoryl-undecaprenol N-acetylglucosamine transferase [K02563; EC 2.4.1.227]
  B5M07_13075: hypothetical protein [K02651]
  B5M07_11285: cell division protein FtsZ [K03531]
  B5M07_07555: ATP-dependent protease ATP-binding subunit ClpX [K03544]
  B5M07_11335: putative lipid II flippase FtsW [K03588; EC 2.4.99.28]
  B5M07_11295: cell division protein FtsQ [K03589]
  B5M07_11290: cell division protein FtsA [K03590]
  B5M07_10140: RIP metalloprotease RseP [K11749; EC 3.4.24.-]
  B5M07_01880: modification methylase [K13581; EC 2.1.1.72]
  B5M07_10095: DNA-binding response regulator [K13584]
  B5M07_09665: hybrid sensor histidine kinase/response regulator [K13587; EC 2.7.13.3]
  B5M07_09275: histidine phosphotransferase [K13588]

The pathway described above: Cell cycle - Caulobacter - Sulfitobacter sp. D7
KEGG pathway suld04112
Class: Cellular Processes > Cell growth and death

Cell cycle progression of Caulobacter crescentus is implemented by an elaborate transcriptional regulatory network. During the life cycle, Caulobacter divides asymmetrically producing two distinct cell types with specialized development programs. The sessile stalked cell immediately initiates a new round of division cycle, whereas the motile swarmer cell remains in the G1 phase for a defined interval before differentiating into the stalked cell and entering into the S phase. The division process is centered around three master regulator proteins, DnaA, GcrA, and CtrA. DnaA and GcrA together drive the synthesis of proteins needed to complete DNA replication. CtrA controls the transcription of a diverse group of genes, which are required for essential morphological, metabolic, and cell cycle events.
